One subsystem of output (mishakula-group/BioEMMA_article), a genome-scale metabolic model of an organism or community that the file does not name: 25 reactions and 9 genes.

- NADP + R-3-hydroxypalmitoyl-acyl-carrierprotein- ⇌ H+ + NADPH + 3-oxohexadecanoyl-acp in the cytosol. (3R)-3-Hydroxypalmitoyl-[acyl-carrier-protein]:NADP+ oxidoreductase (EC 1.1.1.100), encoded by GJPNBCKF_00184 or GJPNBCKF_00287 or GJPNBCKF_01535 or GJPNBCKF_01369.
- NADP + D-3-Hydroxyhexanoyl-[acp] ⇌ H+ + NADPH + 3-Oxohexanoyl-[acp] in the cytosol. (3R)-3-Hydroxyhexanoyl-[acyl-carrier-protein]:NADP+ oxidoreductase (EC 1.1.1.100), encoded by GJPNBCKF_00184 or GJPNBCKF_00287 or GJPNBCKF_01535 or GJPNBCKF_01369.
- NADP + (R)-3-Hydroxybutanoyl-[acyl-carrier protein] ⇌ H+ + NADPH + Acetoacetyl-ACP in the cytosol. (3R)-3-Hydroxybutanoyl-[acyl-carrier protein]:NADP+ oxidoreductase (EC 1.1.1.100), encoded by GJPNBCKF_00184 or GJPNBCKF_00287 or GJPNBCKF_01535 or GJPNBCKF_01369.
- NADP + D-3-Hydroxydodecanoyl-[acp] ⇌ H+ + NADPH + 3-oxododecanoyl-acp in the cytosol. (3R)-3-Hydroxydodecanoyl-[acyl-carrier-protein]:NADP+ oxidoreductase (EC 1.1.1.100), encoded by GJPNBCKF_00184 or GJPNBCKF_00287 or GJPNBCKF_01535 or GJPNBCKF_01369.
- NADP + (R)-3-Hydroxyoctanoyl-[acyl-carrier protein] ⇌ H+ + NADPH + 3-oxooctanoyl-acp in the cytosol. (3R)-3-Hydroxyoctanoyl-[acyl-carrier-protein]:NADP+ oxidoreductase (EC 1.1.1.100), encoded by GJPNBCKF_00184 or GJPNBCKF_00287 or GJPNBCKF_01535 or GJPNBCKF_01369.
- NADP + HMA ⇌ H+ + NADPH + 3-oxotetradecanoyl-acp in the cytosol. (3R)-3-Hydroxytetradecanoyl-[acyl-carrier-protein]:NADP+ oxidoreductase (EC 1.1.1.100), encoded by GJPNBCKF_00184 or GJPNBCKF_00287 or GJPNBCKF_01535 or GJPNBCKF_01369.
- H+ + Octanoyl-ACP + Malonyl-acyl-carrierprotein- → CO2 + 3-oxodecanoyl-acp + ACP in the cytosol. Octanoyl-[acyl-carrier protein]:malonyl-[acyl-carrier-protein] C-acyltransferase (decarboxylating) (EC 2.3.1.41, 2.3.1.179), encoded by GJPNBCKF_00184 or GJPNBCKF_00287 or GJPNBCKF_01535 or GJPNBCKF_01049 or GJPNBCKF_01367 or GJPNBCKF_01371.
- H+ + NADPH + 3-oxodecanoyl-acp → NADP + (R)-3-Hydroxydecanoyl-[acyl-carrier protein] in the cytosol. (3R)-3-Hydroxydecanoyl-[acyl-carrier-protein]:NADP+ oxidoreductase (EC 1.1.1.100), encoded by GJPNBCKF_00184 or GJPNBCKF_00287 or GJPNBCKF_01535 or GJPNBCKF_01369.
- H+ + Myristoyl-ACP + Malonyl-acyl-carrierprotein- → CO2 + 3-oxohexadecanoyl-acp + ACP in the cytosol. Tetradecanoyl-[acyl-carrier protein]:malonyl-[acyl-carrier-protein] C-acyltransferase (decarboxylating) (EC 2.3.1.41, 2.3.1.179), encoded by GJPNBCKF_00184 or GJPNBCKF_00287 or GJPNBCKF_01535 or GJPNBCKF_01049 or GJPNBCKF_01367 or GJPNBCKF_01371.
- H+ + Dodecanoyl-ACP + Malonyl-acyl-carrierprotein- → CO2 + 3-oxotetradecanoyl-acp + ACP in the cytosol. dodecanoyl-[acyl-carrier-protein]:malonyl-[acyl-carrier-protein] C-acyltransferase (decarboxylating) (EC 2.3.1.41, 2.3.1.179), encoded by GJPNBCKF_00184 or GJPNBCKF_00287 or GJPNBCKF_01535 or GJPNBCKF_01049 or GJPNBCKF_01367 or GJPNBCKF_01371.
- H+ + Butyryl-ACP + Malonyl-acyl-carrierprotein- → CO2 + 3-Oxohexanoyl-[acp] + ACP in the cytosol. butyryl-[acyl-carrier protein]:malonyl-[acyl-carrier-protein] C-acyltransferase (decarboxylating) (EC 2.3.1.41, 2.3.1.179), encoded by GJPNBCKF_00184 or GJPNBCKF_00287 or GJPNBCKF_01535 or GJPNBCKF_01049 or GJPNBCKF_01367 or GJPNBCKF_01371.
- H+ + Malonyl-acyl-carrierprotein- + Acetyl-ACP → CO2 + Acetoacetyl-ACP + ACP in the cytosol. Acyl-[acyl-carrier-protein]:malonyl-[acyl-carrier-protein] C-acyltransferase (decarboxylating) (EC 2.3.1.41, 2.3.1.179), encoded by GJPNBCKF_00184 or GJPNBCKF_00287 or GJPNBCKF_01535 or GJPNBCKF_01049 or GJPNBCKF_01367 or GJPNBCKF_01371.
- H+ + Decanoyl-ACP + Malonyl-acyl-carrierprotein- → CO2 + 3-oxododecanoyl-acp + ACP in the cytosol. Decanoyl-[acyl-carrier protein]:malonyl-[acyl-carrier-protein] C-acyltransferase (decarboxylating) (EC 2.3.1.41, 2.3.1.179), encoded by GJPNBCKF_00184 or GJPNBCKF_00287 or GJPNBCKF_01535 or GJPNBCKF_01049 or GJPNBCKF_01367 or GJPNBCKF_01371.
- H+ + Hexanoyl-ACP + Malonyl-acyl-carrierprotein- → CO2 + 3-oxooctanoyl-acp + ACP in the cytosol. hexanoyl-[acyl-carrier protein]:malonyl-[acyl-carrier-protein] C-acyltransferase (decarboxylating) (EC 2.3.1.41, 2.3.1.179), encoded by GJPNBCKF_00184 or GJPNBCKF_00287 or GJPNBCKF_01535 or GJPNBCKF_01049 or GJPNBCKF_01367 or GJPNBCKF_01371.
- H2O + Dodecanoyl-ACP → H+ + ACP + ddca in the cytosol. Dodecanoyl-[acyl-carrier-protein] hydrolase (EC 3.1.2.14), encoded by GJPNBCKF_02564 or GJPNBCKF_03938.
- H+ + NADPH + 3-oxo-cis-dodec-5-enoyl-[acyl-carrier protein] ⇌ NADP + (R)-3-hydroxy-cis-dodec-5-enoyl-[acyl-carrier protein] in the cytosol. 3-oxoacyl-[acyl-carrier-protein] reductase (n-C12:1) (EC 1.1.1.100), encoded by GJPNBCKF_01369.
- H+ + NADPH + 3-oxo-cis-myristol-7-eoyl-[acyl-carrier protein] ⇌ NADP + (R)-3-hydroxy-cis-myristol-7-eoyl-[acyl-carrier protein] in the cytosol. 3-oxoacyl-[acyl-carrier-protein] reductase (n-C14:1) (EC 1.1.1.100), encoded by GJPNBCKF_01369.
- H+ + NADPH + 3-oxo-cis-palm-9-eoyl-[acyl-carrier protein] ⇌ NADP + (R)-3-hydroxy-cis-palm-9-eoyl-[acyl-carrier protein] in the cytosol. 3-oxoacyl-[acyl-carrier-protein] reductase (n-C16:1) (EC 1.1.1.100), encoded by GJPNBCKF_01369.
- H+ + NADPH + 3-Oxooctadecanoyl-[acyl-carrier protein] ⇌ NADP + R-3-Hydroxyoctadecanoyl-acyl-carrierprotein- in the cytosol. 3-oxoacyl-[acyl-carrier-protein] reductase (n-C18:0) (EC 1.1.1.100), encoded by GJPNBCKF_01369.
- H+ + NADPH + 3-oxo-cis-vacc-11-enoyl-[acyl-carrier protein] ⇌ NADP + (R)-3-hydroxy-cis-vacc-11-enoyl-[acyl-carrier protein] in the cytosol. 3-oxoacyl-[acyl-carrier-protein] reductase (n-C18:1) (EC 1.1.1.100), encoded by GJPNBCKF_01369.
- H2O + Decanoyl-ACP → H+ + ACP + Decanoate in the cytosol. fatty-acyl-ACP hydrolase (EC 3.1.2.14), encoded by GJPNBCKF_02564.
- H2O + Myristoyl-ACP → H+ + ACP + Myristic acid in the cytosol. fatty-acyl-ACP hydrolase (EC 3.1.2.14), encoded by GJPNBCKF_02564.
- H2O + Octanoyl-ACP → H+ + ACP + octanoate in the cytosol. fatty-acyl-ACP hydrolase (EC 3.1.2.14), encoded by GJPNBCKF_02564.
- H2O + Octadecanoyl-ACP → H+ + ACP + ocdca in the cytosol. fatty-acyl-ACP hydrolase (EC 3.1.2.14), encoded by GJPNBCKF_02564.
- H2O + Stearoyl-[acyl-carrier protein] → H+ + ACP + ocdca in the cytosol. RXN-9548 (EC 3.1.2.14), encoded by GJPNBCKF_02564.

Subsystem: petroselinate biosynthesis